KBase model GCF_000828675.1: Fatty acid biosynthesis
Organism: Thermotoga profunda AZM34c06
21 reactions and 7 genes.
The model file names no subsystems; reactions are grouped by the subsystem or pathway that their identifiers have in BiGG, VMH, KEGG or MetaCyc, so a group may be only a fragment of its pathway.

reaction | equation | compartment | EC | gene rule | PMID
rxn06672_c0: biotin-carboxyl-carrier-protein:carbon-dioxide ligase (ADP-forming) | ATP + H2CO3 + Holo-[carboxylase] ⇌ ADP + Phosphate + H+ + Carboxybiotin-carboxyl-carrier protein | cytosol | 6.3.4.14 | TSP02S_RS09175 and TSP02S_RS00310 | -
rxn05458_c0: [Acyl-carrier-protein] acetyltransferase | CoA + H+ + hexadecanoyl-acp ⇌ Palmitoyl-CoA + ACP | cytosol | - | TSP02S_RS09445 | -
rxn05465_c0: Malonyl-CoA:[acyl-carrier-protein] S-malonyltransferase | H+ + Malonyl-CoA + ACP ⇌ CoA + Malonyl-acyl-carrierprotein- | cytosol | 2.3.1.39, 2.3.1.85, 2.3.1.86 | TSP02S_RS09445 | -
rxn05346_c0: butyryl-[acyl-carrier protein]:malonyl-[acyl-carrier-protein] C-acyltransferase (decarboxylating) | Butyryl-ACP + Malonyl-acyl-carrierprotein- → CO2 + 3-Oxohexanoyl-[acp] + ACP | cytosol | 2.3.1.179, 2.3.1.180, 2.3.1.41 | TSP02S_RS05340 and TSP02S_RS09460 and TSP02S_RS05405 | -
rxn05337_c0: (3R)-3-Hydroxyhexanoyl-[acyl-carrier-protein]:NADP+ oxidoreductase | NADP + D-3-Hydroxyhexanoyl-[acp] ⇌ NADPH + 3-Oxohexanoyl-[acp] | cytosol | 1.1.1.100, 2.3.1.85, 2.3.1.86 | TSP02S_RS05375 | -
rxn05349_c0: acetyl-CoA:[acyl-carrier-protein] S-acetyltransferase | Acetyl-CoA + ACP ⇌ CoA + Acetyl-ACP | cytosol | 2.3.1.179, 2.3.1.180, 2.3.1.38 | TSP02S_RS05340 and TSP02S_RS09460 and TSP02S_RS05405 | -
rxn05347_c0: Acyl-[acyl-carrier-protein]:malonyl-[acyl-carrier-protein] C-acyltransferase (decarboxylating) | Malonyl-acyl-carrierprotein- + Acetyl-ACP → CO2 + Acetoacetyl-ACP + ACP | cytosol | 2.3.1.179, 2.3.1.180, 2.3.1.41 | TSP02S_RS05340 and TSP02S_RS09460 and TSP02S_RS05405 | -
rxn05339_c0: (3R)-3-Hydroxybutanoyl-[acyl-carrier protein]:NADP+ oxidoreductase | NADP + (R)-3-Hydroxybutanoyl-[acyl-carrier protein] ⇌ NADPH + Acetoacetyl-ACP | cytosol | 1.1.1.100, 2.3.1.85, 2.3.1.86 | TSP02S_RS05375 | -
rxn09436_c0: fatty-acyl-ACP synthase (n-C14:0ACP), mitochondrial | H2O + 2 NADP + CO2 + Myristoyl-ACP + ACP → 2 NADPH + 2 H+ + Dodecanoyl-ACP + Malonyl-acyl-carrierprotein- | cytosol | - | - | -
rxn05345_c0: dodecanoyl-[acyl-carrier-protein]:malonyl-[acyl-carrier-protein] C-acyltransferase (decarboxylating) | Dodecanoyl-ACP + Malonyl-acyl-carrierprotein- → CO2 + 3-oxotetradecanoyl-acp + ACP | cytosol | 2.3.1.179, 2.3.1.180, 2.3.1.41 | TSP02S_RS05340 and TSP02S_RS09460 and TSP02S_RS05405 | -
rxn05342_c0: (3R)-3-Hydroxytetradecanoyl-[acyl-carrier-protein]:NADP+ oxidoreductase | NADP + HMA ⇌ NADPH + 3-oxotetradecanoyl-acp | cytosol | 1.1.1.100, 2.3.1.85, 2.3.1.86 | TSP02S_RS05375 | -
rxn05350_c0: hexanoyl-[acyl-carrier protein]:malonyl-[acyl-carrier-protein] C-acyltransferase (decarboxylating) | H+ + Hexanoyl-ACP + Malonyl-acyl-carrierprotein- → CO2 + 3-oxooctanoyl-acp + ACP | cytosol | 2.3.1.179, 2.3.1.180, 2.3.1.41 | TSP02S_RS05340 and TSP02S_RS09460 and TSP02S_RS05405 | -
rxn05341_c0: (3R)-3-Hydroxyoctanoyl-[acyl-carrier-protein]:NADP+ oxidoreductase | NADP + (R)-3-Hydroxyoctanoyl-[acyl-carrier protein] ⇌ NADPH + H+ + 3-oxooctanoyl-acp | cytosol | 1.1.1.100, 2.3.1.85, 2.3.1.86 | TSP02S_RS05375 | -
rxn05348_c0: Decanoyl-[acyl-carrier protein]:malonyl-[acyl-carrier-protein] C-acyltransferase (decarboxylating) | Decanoyl-ACP + Malonyl-acyl-carrierprotein- → CO2 + 3-oxododecanoyl-acp + ACP | cytosol | 2.3.1.179, 2.3.1.180, 2.3.1.41 | TSP02S_RS05340 and TSP02S_RS09460 and TSP02S_RS05405 | -
rxn05340_c0: (3R)-3-Hydroxydodecanoyl-[acyl-carrier-protein]:NADP+ oxidoreductase | NADP + D-3-Hydroxydodecanoyl-[acp] ⇌ NADPH + 3-oxododecanoyl-acp | cytosol | 1.1.1.100, 2.3.1.85, 2.3.1.86 | TSP02S_RS05375 | -
rxn05344_c0: Tetradecanoyl-[acyl-carrier protein]:malonyl-[acyl-carrier-protein] C-acyltransferase (decarboxylating) | Myristoyl-ACP + Malonyl-acyl-carrierprotein- → CO2 + 3-oxohexadecanoyl-acp + ACP | cytosol | 2.3.1.179, 2.3.1.180, 2.3.1.41 | TSP02S_RS05340 and TSP02S_RS09460 and TSP02S_RS05405 | -
rxn05336_c0: (3R)-3-Hydroxypalmitoyl-[acyl-carrier-protein]:NADP+ oxidoreductase | NADP + R-3-hydroxypalmitoyl-acyl-carrierprotein- ⇌ NADPH + 3-oxohexadecanoyl-acp | cytosol | 1.1.1.100, 2.3.1.85, 2.3.1.86 | TSP02S_RS05375 | -
rxn05343_c0: Octanoyl-[acyl-carrier protein]:malonyl-[acyl-carrier-protein] C-acyltransferase (decarboxylating) | Octanoyl-ACP + Malonyl-acyl-carrierprotein- → CO2 + 3-oxodecanoyl-acp + ACP | cytosol | 2.3.1.179, 2.3.1.180, 2.3.1.41 | TSP02S_RS05340 and TSP02S_RS09460 and TSP02S_RS05405 | -
rxn05338_c0: (3R)-3-Hydroxydecanoyl-[acyl-carrier-protein]:NADP+ oxidoreductase | NADP + (R)-3-Hydroxydecanoyl-[acyl-carrier protein] ⇌ NADPH + H+ + 3-oxodecanoyl-acp | cytosol | 1.1.1.100, 2.3.1.85, 2.3.1.86 | TSP02S_RS05375 | -
rxn00533_c0: Acetyl-CoA:carbon-dioxide ligase (ADP-forming) | ATP + Acetyl-CoA + H2CO3 ⇌ ADP + Phosphate + H+ + Malonyl-CoA | cytosol | 6.4.1.2 | TSP02S_RS00310 | -
rxn09460_c0: Myristicoyl-CoA desaturase (n-C14:0CoA -> n-C14:1CoA) | 2 H2O + NADP + Tetradecenoyl-CoA → NADPH + O2 + 2 H+ + Myristoyl-CoA | cytosol | - | - | -

Genes: TSP02S_RS05340, TSP02S_RS09460, TSP02S_RS05405, TSP02S_RS09175, TSP02S_RS00310, TSP02S_RS09445, TSP02S_RS05375